Path2Models BMID000000140363: Pentose phosphate pathway
Organism: Lactobacillus sakei subsp. sakei (strain 23K)
20 reactions and 18 genes.
The model assigns no subsystems; reactions are grouped by the KEGG pathway of their KEGG reaction, so a group may be only a fragment of its pathway. Arrows are two-way because the pipeline did not curate directions.

- D-fructofuranose 1,6-bisphosphate(4-) <-> D-glyceraldehyde 3-phosphate + glycerone phosphate in the intracellular. D-fructose-1,6-bisphosphate D-glyceraldehyde-3-phosphate-lyase (glycerone-phosphate-forming) (EC 4.1.2.13), encoded by LSA1527. KEGG R01068, R01070.
- D-glyceraldehyde 3-phosphate + acetaldehyde <-> 2-deoxy-D-ribofuranose 5-phosphate(2-) in the intracellular. 2-deoxy-D-ribose-5-phosphate acetaldehyde-lyase (D-glyceraldehyde-3-phosphate-forming) (EC 4.1.2.4), encoded by LSA0795. KEGG R01066.
- H(+) + 2-deoxy-D-ribofuranose 5-phosphate(2-) + ADP <-> ATP + Deoxyribose in the intracellular. R02750 (EC 2.7.1.15), encoded by LSA0202. KEGG R02750.
- 2-deoxy-alpha-D-ribose 1-phosphate(2-) <-> 2-deoxy-D-ribofuranose 5-phosphate(2-) in the intracellular. 2-deoxy-D-ribose 1-phosphate 1,5-phosphomutase (EC 5.4.2.7), encoded by LSA0796. KEGG R02749.
- H2O + acetyl phosphate(2-) + D-glyceraldehyde 3-phosphate <-> D-xylulose 5-phosphate(2-) + phosphate in the intracellular. D-Xylulose 5-phosphate D-glyceraldehyde-3-phosphate-lyase (adding phosphate; acetyl-phosphate-forming) (EC 4.1.2.22, 4.1.2.9), encoded by LSA0289. KEGG R01621.
- D-xylulose 5-phosphate(2-) <-> D-ribulose 5-phosphate(2-) in the intracellular. D-Ribulose-5-phosphate 3-epimerase (EC 5.1.3.1), encoded by LSA0694. KEGG R01529.
- D-ribulose 5-phosphate(2-) <-> D-ribose 5-phosphate in the intracellular. D-ribose-5-phosphate aldose-ketose-isomerase (EC 5.3.1.20, 5.3.1.6), encoded by LSA1685. KEGG R01056.
- H(+) + AMP + 5-phosphoribosyl diphosphate <-> ATP + D-ribose 5-phosphate in the intracellular. ATP:D-ribose-5-phosphate diphosphotransferase (EC 2.7.6.1), encoded by LSA1646. KEGG R01049.
- alpha-D-ribose 1-phosphate(2-) <-> D-ribose 5-phosphate in the intracellular. D-Ribose 1,5-phosphomutase (EC 5.4.2.2, 5.4.2.7), encoded by LSA0796 or LSA0521. KEGG R01057.
- H(+) + ADP + D-ribose 5-phosphate <-> ATP + beta-D-ribose in the intracellular. ATP:D-ribose 5-phosphotransferase (EC 2.7.1.15), encoded by LSA0202. KEGG R01051.
- CO(2) + D-ribulose 5-phosphate(2-) + NADPH <-> 6-phosphonatooxy-D-gluconate + NADP(+) in the intracellular. 6-phospho-D-gluconate:NADP+ 2-oxidoreductase (decarboxylating) (EC 1.1.1.-, 1.1.1.44), encoded by LSA0297 or LSA1385. KEGG R01528.
- H2O + 6-O-phosphono-D-glucono-1,5-lactone <-> H(+) + 6-phosphonatooxy-D-gluconate in the intracellular. 6-Phospho-D-glucono-1,5-lactone lactonohydrolase (EC 3.1.1.31), encoded by LSA0470. KEGG R02035.
- H(+) + 6-phosphonatooxy-D-gluconate + ADP <-> ATP + D-gluconate in the intracellular. ATP:D-Gluconate 6-phosphotransferase (EC 2.7.1.12), encoded by LSA0298. KEGG R01737.
- H(+) + 6-O-phosphono-D-glucono-1,5-lactone + NADPH <-> NADP(+) + beta-D-glucose 6-phosphate(2-) in the intracellular. D-glucose-6-phosphate:NADP+ 1-oxidoreductase (EC 1.1.1.49), encoded by LSA0381. KEGG R00835, R02736.
- alpha-D-glucose 6-phosphate(2-) <-> beta-D-glucose 6-phosphate(2-) in the intracellular. alpha-D-Glucose 6-phosphate ketol-isomerase (EC 5.1.3.15, 5.3.1.9), encoded by LSA1179. KEGG R02739.
- H(+) + D-fructofuranose 1,6-bisphosphate(4-) + ADP <-> ATP + beta-D-fructofuranose 6-phosphate(2-) in the intracellular. ATP:D-fructose-6-phosphate 1-phosphotransferase (EC 2.7.1.11), encoded by LSA1033 or LSA1778. KEGG R00756, R04779.
- H2O + D-fructofuranose 1,6-bisphosphate(4-) <-> beta-D-fructofuranose 6-phosphate(2-) + phosphate in the intracellular. D-Fructose-1,6-bisphosphate 1-phosphohydrolase (EC 3.1.3.11), encoded by LSA1778 or LSA1033. KEGG R00762, R04780.
- beta-D-fructofuranose 6-phosphate(2-) <-> alpha-D-glucose 6-phosphate(2-) in the intracellular. alpha-D-Glucose 6-phosphate ketol-isomerase (EC 5.3.1.9), encoded by LSA1179. KEGG R02740.
- H(+) + AMP + D-fructofuranose 1,6-bisphosphate(4-) <-> ADP + beta-D-fructofuranose 6-phosphate(2-) in the intracellular. ADP:D-fructose-6-phosphate 1-phosphotransferase (EC 2.7.1.146), encoded by LSA1033 or LSA1778. KEGG R05805, R09084.
- H(+) + 2-dehydro-3-deoxy-6-phosphonato-D-gluconate(3-) + ADP <-> ATP + 2-dehydro-3-deoxy-D-gluconate in the intracellular. ATP:2-dehydro-3-deoxy-D-gluconate 6-phosphotransferase (EC 2.7.1.45), encoded by LSA0291. KEGG R01541.